Biosynthesis of secondary metabolites - Neisseria leonii (part 2 of 2)
KEGG pathway nln01110
Organism: Neisseria leonii (Prokaryotes > Bacteria > Betaproteobacteria > Neisseria)
The steps and any description are KEGG's general ones. This genome's genes are matched to them by orthology.
Only part of this genome's gene assignments is listed here.

## Further reactions
  Hydroxypyruvate <=> D-Glycerate. D-Glycerate + NAD+ <=> Hydroxypyruvate + NADH + H+ (R01388, EC 1.1.1.29). Catalysed by glycerate dehydrogenase: ORY85_08380.
  Glycine <=> Ammonia. Glycine + Tetrahydrofolate + NAD+ <=> 5,10-Methylenetetrahydrofolate + Ammonia + CO2 + NADH + H+ (R01221, EC 1.4.1.27). Catalysed by glycine cleavage system P protein (glycine dehydrogenase): gcvP (ORY85_02190); dihydrolipoyl dehydrogenase: ORY85_09715; glycine cleavage system T protein (aminomethyltransferase): gcvT (ORY85_02145); glycine cleavage system H protein: gcvH (ORY85_02155).
  GTP <=> 2,5-Diamino-6-(5-phospho-D-ribosylamino)pyrimidin-4(3H)-one. GTP + 4 H2O <=> Formate + 2,5-Diamino-6-(5-phospho-D-ribosylamino)pyrimidin-4(3H)-one + 2 Orthophosphate (R00425, EC 3.5.4.25). Catalysed by GTP cyclohydrolase II: ribA (ORY85_05540); 3,4-dihydroxy 2-butanone 4-phosphate synthase / GTP cyclohydrolase II: ribBA (ORY85_04580).
  2,5-Diamino-6-(5-phospho-D-ribosylamino)pyrimidin-4(3H)-one <=> 5-Amino-6-(5'-phosphoribosylamino)uracil. 2,5-Diamino-6-(5-phospho-D-ribosylamino)pyrimidin-4(3H)-one + H2O <=> 5-Amino-6-(5'-phosphoribosylamino)uracil + Ammonia (R03459, EC 3.5.4.26). Catalysed by diaminohydroxyphosphoribosylaminopyrimidine deaminase / 5-amino-6-(5-phosphoribosylamino)uracil reductase: ribD (ORY85_04660).
  5-Amino-6-(5'-phosphoribosylamino)uracil <=> 5-Amino-6-(5'-phospho-D-ribitylamino)uracil. 5-Amino-6-(5'-phospho-D-ribitylamino)uracil + NADP+ <=> 5-Amino-6-(5'-phosphoribosylamino)uracil + NADPH + H+ (R03458, EC 1.1.1.193). Catalysed by diaminohydroxyphosphoribosylaminopyrimidine deaminase / 5-amino-6-(5-phosphoribosylamino)uracil reductase: ribD.
  D-Ribulose 5-phosphate <=> L-3,4-Dihydroxybutan-2-one 4-phosphate. D-Ribulose 5-phosphate <=> L-3,4-Dihydroxybutan-2-one 4-phosphate + Formate (R07281, EC 4.1.99.12). Catalysed by 3,4-dihydroxy 2-butanone 4-phosphate synthase / GTP cyclohydrolase II: ribBA.
  5-Amino-6-(1-D-ribitylamino)uracil + L-3,4-Dihydroxybutan-2-one 4-phosphate <=> 6,7-Dimethyl-8-(D-ribityl)lumazine. 5-Amino-6-(1-D-ribitylamino)uracil + L-3,4-Dihydroxybutan-2-one 4-phosphate <=> 6,7-Dimethyl-8-(D-ribityl)lumazine + 2 H2O + Orthophosphate (R04457, EC 2.5.1.78). Catalysed by 6,7-dimethyl-8-ribityllumazine synthase: ribH (ORY85_05865).
  Demethylmenaquinol <=> Menaquinol. Demethylmenaquinol + S-Adenosyl-L-methionine <=> Menaquinol + S-Adenosyl-L-homocysteine (R09736, EC 2.1.1.163). Catalysed by demethylmenaquinone methyltransferase / 2-methoxy-6-polyprenyl-1,4-benzoquinol methylase: ubiE.
  Anthraniloyl-CoA <=> 2-Methylquinolin-4-ol. Anthraniloyl-CoA + 2 Malonyl-CoA <=> 2-Methylquinolin-4-ol + 3 CO2 + 3 CoA (R12049, EC 2.3.1.-). Catalysed by acyl carrier protein: ORY85_08110.
  Indoleglycerol phosphate <=> Indole. Indoleglycerol phosphate <=> Indole + D-Glyceraldehyde 3-phosphate (R02340, EC 4.2.1.20). Catalysed by tryptophan synthase alpha chain: trpA.
  L-Methionine <=> S-Adenosyl-L-methionine. Orthophosphate + Diphosphate + S-Adenosyl-L-methionine <=> ATP + L-Methionine + H2O (R00177, EC 2.5.1.6). Catalysed by S-adenosylmethionine synthetase: metK (ORY85_06665).
  Prephenate <=> L-Arogenate. Oxaloacetate + L-Arogenate <=> L-Aspartate + Prephenate (R01731, EC 2.6.1.57). Catalysed by aromatic-amino-acid transaminase: ORY85_06255.
  L-Arogenate <=> L-Phenylalanine. L-Arogenate <=> L-Phenylalanine + H2O + CO2 (R00691, EC 4.2.1.51). Catalysed by chorismate mutase / prephenate dehydratase: pheA.
  L-Glutamate + L-Cysteine => gamma-L-Glutamyl-L-cysteine. ATP + L-Glutamate + L-Cysteine <=> ADP + Orthophosphate + gamma-L-Glutamyl-L-cysteine (R00894, EC 6.3.2.2). Catalysed by glutamate---cysteine ligase: gshA (ORY85_04390).
  trans,trans-Farnesyl diphosphate <=> di-trans,poly-cis-Undecaprenyl diphosphate. trans,trans-Farnesyl diphosphate + 8 Isopentenyl diphosphate <=> di-trans,poly-cis-Undecaprenyl diphosphate + 8 Diphosphate (R06447, EC 2.5.1.31). Catalysed by undecaprenyl diphosphate synthase: uppS (ORY85_09075).
  Acyl-carrier protein + Malonyl-CoA <=> Malonyl-[acyl-carrier protein]. Malonyl-CoA + Acyl-carrier protein <=> CoA + Malonyl-[acyl-carrier protein] (R01626, EC 2.3.1.39). Catalysed by [acyl-carrier-protein] S-malonyltransferase: fabD (ORY85_05925).
  Acetyl-CoA <=> Malonyl-CoA. ATP + Acetyl-CoA + HCO3- <=> ADP + Orthophosphate + Malonyl-CoA (R00742, EC 6.4.1.2). Catalysed by acetyl-CoA carboxylase, biotin carboxylase subunit: accC (ORY85_08570); acetyl-CoA carboxylase carboxyl transferase subunit beta: accD (ORY85_00815); acetyl-CoA carboxylase biotin carboxyl carrier protein: accB (ORY85_08575).
  Malonyl-CoA <=> Dodecanoyl-[acyl-carrier protein]. Malonyl-CoA + Acetyl-CoA <=> Dodecanoyl-[acyl-carrier protein] (R11671). Catalysed by 3-oxoacyl-[acyl-carrier protein] reductase: fabG (ORY85_08195); enoyl-[acyl-carrier protein] reductase I: fabI (ORY85_09245); [acyl-carrier-protein] S-malonyltransferase: fabD.
  Pyruvate <=> Phosphoenolpyruvate. ATP + Pyruvate + H2O <=> AMP + Phosphoenolpyruvate + Orthophosphate (R00199, EC 2.7.9.2). Catalysed by pyruvate, water dikinase: ppsA (ORY85_10490).
  Pyruvate <=> Phosphoenolpyruvate. ATP + Pyruvate <=> ADP + Phosphoenolpyruvate (R00200, EC 2.7.1.40). Catalysed by pyruvate kinase: pyk (ORY85_10060).
  Pyruvate <=> Acetyl-CoA. Pyruvate + CoA + NAD+ <=> Acetyl-CoA + CO2 + NADH + H+ (R00209, EC 1.2.1.104). Catalysed by pyruvate dehydrogenase E1 component: aceE (ORY85_09665); dihydrolipoyl dehydrogenase: ORY85_09715; pyruvate dehydrogenase E2 component (dihydrolipoyllysine-residue acetyltransferase): aceF (ORY85_09675).
  L-Tyrosine <=> 3-(4-Hydroxyphenyl)pyruvate. L-Tyrosine + 2-Oxoglutarate <=> 3-(4-Hydroxyphenyl)pyruvate + L-Glutamate (R00734, EC 2.6.1.57, 2.6.1.9). Catalysed by histidinol-phosphate aminotransferase: hisC; aromatic-amino-acid transaminase: ORY85_06255.
  Dimethylallyl diphosphate <=> tRNA containing 6-isopentenyladenosine. Dimethylallyl diphosphate + tRNA adenine <=> Diphosphate + tRNA containing 6-isopentenyladenosine (R01122, EC 2.5.1.75). Catalysed by tRNA dimethylallyltransferase: miaA (ORY85_05430).
  Dimethylallyl diphosphate <=> 1-Hydroxy-2-methyl-2-butenyl 4-diphosphate. Dimethylallyl diphosphate + 2 Oxidized ferredoxin + H2O <=> 1-Hydroxy-2-methyl-2-butenyl 4-diphosphate + 2 Reduced ferredoxin + 2 H+ (R08210, EC 1.17.7.4). Catalysed by 4-hydroxy-3-methylbut-2-en-1-yl diphosphate reductase: ispH.
  Menaquinone <=> Menaquinol. Menaquinone + H+ + NADH <=> Menaquinol + NAD+ (R02964, EC 1.6.5.2). Catalysed by NAD(P)H dehydrogenase (quinone): wrbA (ORY85_04685).
  Phylloquinol <=> Phylloquinone. Phylloquinone + NADH + H+ <=> Phylloquinol + NAD+ (R03816, EC 1.6.5.2). Catalysed by NAD(P)H dehydrogenase (quinone): wrbA.
  2-Oxoglutarate <=> Succinyl-CoA. 2-Oxoglutarate + CoA + NAD+ <=> Succinyl-CoA + CO2 + NADH + H+ (R08549, EC 1.2.1.105). Catalysed by dihydrolipoyl dehydrogenase: ORY85_09715; 2-oxoglutarate dehydrogenase E2 component (dihydrolipoamide succinyltransferase): odhB (ORY85_02890).
  L-Glutamate <=> L-Glutamyl 5-phosphate. ATP + L-Glutamate <=> ADP + L-Glutamyl 5-phosphate (R00239, EC 2.7.2.11). Catalysed by glutamate 5-kinase: proB (ORY85_07355).
  L-Glutamate <=> N-Acetyl-L-glutamate. Acetyl-CoA + L-Glutamate <=> CoA + N-Acetyl-L-glutamate (R00259, EC 2.3.1.1). Catalysed by glutamate N-acetyltransferase / amino-acid N-acetyltransferase: argJ (ORY85_00895); amino-acid N-acetyltransferase: argA (ORY85_10415).
  N-Acetyl-L-glutamate <=> N-Acetyl-L-glutamate 5-phosphate. ATP + N-Acetyl-L-glutamate <=> ADP + N-Acetyl-L-glutamate 5-phosphate (R02649, EC 2.7.2.8). Catalysed by acetylglutamate kinase: argB (ORY85_01695).
  Uroporphyrinogen I <=> Coproporphyrinogen I. Uroporphyrinogen I <=> Coproporphyrinogen I + 4 CO2 (R04972, EC 4.1.1.37). Catalysed by uroporphyrinogen decarboxylase: hemE.
  Heme <=> Biliverdin-IX-delta. Heme + 3 Reduced acceptor + 3 Oxygen <=> Biliverdin-IX-delta + CO + Fe2+ + 3 Acceptor + 3 H2O (R11816, EC 1.14.99.58). Catalysed by heme oxygenase (biliverdin-IX-beta and delta-forming): ORY85_04070.
  L-Serine <=> Pyruvate. L-Serine <=> Pyruvate + Ammonia (R00220, EC 4.3.1.19). Catalysed by threonine dehydratase: ilvA (ORY85_02095).
  L-Serine <=> O-Phospho-L-serine. O-Phospho-L-serine + H2O <=> L-Serine + Orthophosphate (R00582, EC 3.1.3.3). Catalysed by phosphoserine phosphatase: serB (ORY85_03130).
  O-Phospho-L-serine <=> 3-Phosphonooxypyruvate. O-Phospho-L-serine + 2-Oxoglutarate <=> 3-Phosphonooxypyruvate + L-Glutamate (R04173, EC 2.6.1.52). Catalysed by phosphoserine aminotransferase: serC (ORY85_00750).
  2-(2'-Methylthio)ethylmalic acid <=> 3-(2'-Methylthio)ethylmalic acid (R08620, EC 4.2.1.170). Catalysed by 3-isopropylmalate/(R)-2-methylmalate dehydratase large subunit: leuC.
  2-Oxo-5-methylthiopentanoic acid <=> Homomethionine. 2-Oxo-5-methylthiopentanoic acid + L-Amino acid <=> Homomethionine + 2-Oxo acid (R08622, EC 2.6.1.-). Catalysed by branched-chain amino acid aminotransferase: ilvE.
  L-Homocysteine <=> L-Methionine. 5-Methyltetrahydropteroyltri-L-glutamate + L-Homocysteine <=> Tetrahydropteroyltri-L-glutamate + L-Methionine (R04405, EC 2.1.1.14). Catalysed by 5-methyltetrahydropteroyltriglutamate--homocysteine methyltransferase: metE (ORY85_00955).
  2-Phospho-D-glycerate <=> Phosphoenolpyruvate. 2-Phospho-D-glycerate <=> Phosphoenolpyruvate + H2O (R00658, EC 4.2.1.11). Catalysed by enolase 1/2/3: eno (ORY85_04335).
  Ammonia <=> L-Glutamine. L-Glutamine + H2O <=> L-Glutamate + Ammonia (R00256, EC 6.3.5.5). Catalysed by carbamoyl-phosphate synthase large subunit: carB; carbamoyl-phosphate synthase small subunit: carA.
  L-Proline <=> (S)-1-Pyrroline-5-carboxylate. L-Proline + NAD+ <=> (S)-1-Pyrroline-5-carboxylate + NADH + H+ (R01248, EC 1.5.1.2). Catalysed by pyrroline-5-carboxylate reductase: proC (ORY85_07790).
  L-Proline <=> (S)-1-Pyrroline-5-carboxylate. L-Proline + NADP+ <=> (S)-1-Pyrroline-5-carboxylate + NADPH + H+ (R01251, EC 1.5.1.2). Catalysed by pyrroline-5-carboxylate reductase: proC.
  L-Proline <=> (S)-1-Pyrroline-5-carboxylate. L-Proline + Quinone <=> (S)-1-Pyrroline-5-carboxylate + Hydroquinone (R01253, EC 1.5.5.2). Catalysed by RHH-type transcriptional regulator, proline utilization regulon repressor / proline dehydrogenase / delta 1-pyrroline-5-carboxylate dehydrogenase: putA (ORY85_05110).
  CDP-diacylglycerol <=> Phosphatidylserine. CDP-diacylglycerol + L-Serine <=> CMP + Phosphatidylserine (R01800, EC 2.7.8.8). Catalysed by CDP-diacylglycerol---serine O-phosphatidyltransferase: pssA (ORY85_09775).
  Phosphatidylserine <=> Phosphatidylethanolamine. Phosphatidylserine <=> Phosphatidylethanolamine + CO2 (R02055, EC 4.1.1.65). Catalysed by phosphatidylserine decarboxylase: asd (ORY85_02565).
  ADP <=> ATP. ATP + NDP <=> ADP + Nucleoside triphosphate (R00331, EC 2.7.4.6). Catalysed by nucleoside-diphosphate kinase: ndk (ORY85_04145).
  N-Acetyl-L-glutamate 5-semialdehyde <=> N-Acetyl-L-glutamate 5-phosphate. N-Acetyl-L-glutamate 5-semialdehyde + Orthophosphate + NADP+ <=> N-Acetyl-L-glutamate 5-phosphate + NADPH + H+ (R03443, EC 1.2.1.38). Catalysed by N-acetyl-gamma-glutamyl-phosphate reductase: argC (ORY85_01690).
  sn-Glycerol 3-phosphate <=> 1-Acyl-sn-glycerol 3-phosphate. Acyl phosphate + sn-Glycerol 3-phosphate <=> 1-Acyl-sn-glycerol 3-phosphate + Orthophosphate (R12241, EC 2.3.1.275). Catalysed by acyl phosphate:glycerol-3-phosphate acyltransferase: plsY (ORY85_10505).
  D-Ribulose 5-phosphate <=> D-Xylulose 5-phosphate (R01529, EC 5.1.3.1). Catalysed by ribulose-phosphate 3-epimerase: rpe (ORY85_01840).
  2-Polyprenyl-6-methoxy-1,4-benzoquinone <=> 2-Polyprenyl-3-methyl-6-methoxy-1,4-benzoquinone. 2-Polyprenyl-6-methoxy-1,4-benzoquinone + S-Adenosyl-L-methionine <=> 2-Polyprenyl-3-methyl-6-methoxy-1,4-benzoquinone + S-Adenosyl-L-homocysteine (R08774). Catalysed by demethylmenaquinone methyltransferase / 2-methoxy-6-polyprenyl-1,4-benzoquinol methylase: ubiE.
  D-Fructose 1,6-bisphosphate <=> Glycerone phosphate + D-Glyceraldehyde 3-phosphate (R01068, EC 4.1.2.13). Catalysed by fructose-bisphosphate aldolase, class II: fba (ORY85_06925).
  D-Glyceraldehyde 3-phosphate <=> Glycerone phosphate (R01015, EC 5.3.1.1). Catalysed by triosephosphate isomerase (TIM): tpiA (ORY85_06595).
  D-Glyceraldehyde 3-phosphate <=> 3-Phospho-D-glyceroyl phosphate. D-Glyceraldehyde 3-phosphate + Orthophosphate + NAD+ <=> 3-Phospho-D-glyceroyl phosphate + NADH + H+ (R01061, EC 1.2.1.12). Catalysed by glyceraldehyde 3-phosphate dehydrogenase (phosphorylating): gap (ORY85_07780), gap (ORY85_09370).
  D-Glyceraldehyde 3-phosphate + D-Fructose 6-phosphate <=> D-Erythrose 4-phosphate + D-Xylulose 5-phosphate. D-Fructose 6-phosphate + D-Glyceraldehyde 3-phosphate <=> D-Erythrose 4-phosphate + D-Xylulose 5-phosphate (R01067, EC 2.2.1.1). Catalysed by transketolase: tkt (ORY85_01685).
  D-Glyceraldehyde 3-phosphate + Sedoheptulose 7-phosphate <=> D-Xylulose 5-phosphate + D-Ribose 5-phosphate. Sedoheptulose 7-phosphate + D-Glyceraldehyde 3-phosphate <=> D-Ribose 5-phosphate + D-Xylulose 5-phosphate (R01641, EC 2.2.1.1). Catalysed by transketolase: tkt.
  D-Ribose 5-phosphate <=> D-Ribulose 5-phosphate (R01056, EC 5.3.1.6). Catalysed by ribose 5-phosphate isomerase A: rpiA (ORY85_10480).
  D-Glyceraldehyde 3-phosphate + Sedoheptulose 7-phosphate <=> D-Erythrose 4-phosphate + D-Fructose 6-phosphate. Sedoheptulose 7-phosphate + D-Glyceraldehyde 3-phosphate <=> D-Erythrose 4-phosphate + D-Fructose 6-phosphate (R08575, EC 2.2.1.2). Catalysed by transaldolase: tal (ORY85_08660).
  2-Oxoadipate <=> Glutaryl-CoA. 2-Oxoadipate + CoA + NAD+ <=> Glutaryl-CoA + CO2 + NADH + H+ (R01933, EC 1.2.1.-). Catalysed by dihydrolipoyl dehydrogenase: ORY85_09715; 2-oxoglutarate dehydrogenase E2 component (dihydrolipoamide succinyltransferase): odhB.
  Indole <=> L-Tryptophan. L-Serine + Indole <=> L-Tryptophan + H2O (R00674, EC 4.2.1.20). Catalysed by tryptophan synthase alpha chain: trpA.
  L-Arginine <=> Agmatine. L-Arginine <=> Agmatine + CO2 (R00566, EC 4.1.1.19). Catalysed by arginine decarboxylase: speA (ORY85_07535).
  Agmatine <=> Putrescine. Agmatine + H2O <=> Putrescine + Urea (R01157, EC 3.5.3.11). Catalysed by agmatinase: speB (ORY85_00845).
  Isocitrate <=> Oxalosuccinate. Isocitrate + NADP+ <=> Oxalosuccinate + NADPH + H+ (R01899, EC 1.1.1.42). Catalysed by isocitrate dehydrogenase: icd (ORY85_01720).
  Oxalosuccinate <=> 2-Oxoglutarate. Oxalosuccinate <=> 2-Oxoglutarate + CO2 (R00268, EC 1.1.1.42). Catalysed by isocitrate dehydrogenase: icd.
  (S)-Malate <=> Oxaloacetate. (S)-Malate + Quinone <=> Oxaloacetate + Hydroquinone (R00361, EC 1.1.5.4). Catalysed by malate dehydrogenase (quinone): mqo (ORY85_03105).
  alpha-D-Glucose 6-phosphate <=> beta-D-Glucose 6-phosphate (R02739, EC 5.3.1.9). Catalysed by glucose-6-phosphate isomerase: pgi (ORY85_03825).
  beta-D-Glucose 6-phosphate <=> D-Glucono-1,5-lactone 6-phosphate. beta-D-Glucose 6-phosphate + NADP+ <=> D-Glucono-1,5-lactone 6-phosphate + NADPH + H+ (R02736, EC 1.1.1.363, 1.1.1.49). Catalysed by glucose-6-phosphate 1-dehydrogenase: zwf (ORY85_03845).
  D-Glucono-1,5-lactone 6-phosphate <=> 6-Phospho-D-gluconate. D-Glucono-1,5-lactone 6-phosphate + H2O <=> 6-Phospho-D-gluconate (R02035, EC 3.1.1.31). Catalysed by 6-phosphogluconolactonase: pgl (ORY85_03840).
  6-Phospho-D-gluconate <=> D-Ribulose 5-phosphate. 6-Phospho-D-gluconate + NADP+ <=> D-Ribulose 5-phosphate + CO2 + NADPH + H+ (R01528, EC 1.1.1.44). Catalysed by 6-phosphogluconate dehydrogenase: gnd (ORY85_07770).
  6-Phospho-D-gluconate <=> D-Ribulose 5-phosphate. 6-Phospho-D-gluconate + NAD+ <=> D-Ribulose 5-phosphate + CO2 + NADH + H+ (R10221, EC 1.1.1.343). Catalysed by 6-phosphogluconate dehydrogenase: gnd.
  beta-D-Glucose 6-phosphate <=> D-Glucono-1,5-lactone 6-phosphate. beta-D-Glucose 6-phosphate + NAD+ <=> D-Glucono-1,5-lactone 6-phosphate + NADH + H+ (R10907, EC 1.1.1.363). Catalysed by glucose-6-phosphate 1-dehydrogenase: zwf.
  alpha-D-Glucose 6-phosphate <=> beta-D-Fructose 6-phosphate (R02740, EC 5.3.1.9). Catalysed by glucose-6-phosphate isomerase: pgi.
  alpha-D-Glucose 6-phosphate <=> D-Fructose 6-phosphate (R13199, EC 5.3.1.9). Catalysed by glucose-6-phosphate isomerase: pgi.
  D-Glucose 6-phosphate <=> D-Glucose. ATP + D-Glucose <=> ADP + D-Glucose 6-phosphate (R00299, EC 2.7.1.2). Catalysed by glucokinase: ORY85_03835.
  D-Glucose 6-phosphate <=> D-Fructose 6-phosphate (R00771, EC 5.3.1.9). Catalysed by glucose-6-phosphate isomerase: pgi.
  1D-myo-Inositol 3-phosphate <=> myo-Inositol. 1D-myo-Inositol 3-phosphate + H2O <=> myo-Inositol + Orthophosphate (R01187, EC 3.1.3.25). Catalysed by myo-inositol-1(or 4)-monophosphatase: ORY85_10015.
  O-Succinyl-L-homoserine <=> Succinate + L-Cystathionine. O-Succinyl-L-homoserine + L-Cysteine <=> L-Cystathionine + Succinate (R03260, EC 2.5.1.48). Catalysed by cystathionine gamma-synthase: ORY85_01380.
  Succinate <=> Fumarate. Quinone + Succinate <=> Hydroquinone + Fumarate (R02164, EC 1.3.5.1). Catalysed by succinate dehydrogenase flavoprotein subunit: sdhA (ORY85_03570); succinate dehydrogenase cytochrome b subunit: sdhC (ORY85_03560); succinate dehydrogenase membrane anchor subunit: sdhD (ORY85_03565).
  L-Threonine <=> 2-Oxobutanoate. L-Threonine <=> 2-Oxobutanoate + Ammonia (R00996, EC 4.3.1.19). Catalysed by threonine dehydratase: ilvA.
  Fe-coproporphyrin III <=> Coproporphyrin III. Fe-coproporphyrin III + 2 H+ <=> Coproporphyrin III + Fe2+ (R11329, EC 4.99.1.9). Catalysed by protoporphyrin/coproporphyrin ferrochelatase: hemH.
  Aminofructose 6-phosphate <=> Iminoerythrose 4-phosphate. Aminofructose 6-phosphate + D-Ribose 5-phosphate <=> Iminoerythrose 4-phosphate + Sedoheptulose 7-phosphate (R06590, EC 2.2.1.1). Catalysed by transketolase: tkt.
  AMP <=> ADP. ATP + AMP <=> 2 ADP (R00127, EC 2.7.4.3). Catalysed by adenylate kinase: adk (ORY85_09640).
  IMP <=> 1-(5'-Phosphoribosyl)-5-formamido-4-imidazolecarboxamide. IMP + H2O <=> 1-(5'-Phosphoribosyl)-5-formamido-4-imidazolecarboxamide (R01127, EC 3.5.4.10). Catalysed by phosphoribosylaminoimidazolecarboxamide formyltransferase / IMP cyclohydrolase: purH (ORY85_08720).
  IMP <=> Xanthosine 5'-phosphate. IMP + NAD+ + H2O <=> Xanthosine 5'-phosphate + NADH + H+ (R01130, EC 1.1.1.205). Catalysed by IMP dehydrogenase: guaB (ORY85_04330).
  Xanthosine 5'-phosphate <=> Xanthosine. Xanthosine 5'-phosphate + H2O <=> Xanthosine + Orthophosphate (R02719, EC 3.1.3.5). Catalysed by 5'/3'-nucleotidase: surE (ORY85_10550).
  Xanthosine <=> Xanthine. Xanthosine + Orthophosphate <=> Xanthine + alpha-D-Ribose 1-phosphate (R02297, EC 2.4.2.1). Catalysed by purine-nucleoside phosphorylase: deoD (ORY85_09580).
  Sulfate <=> Adenylyl sulfate. ATP + Sulfate <=> Diphosphate + Adenylyl sulfate (R00529, EC 2.7.7.4). Catalysed by sulfate adenylyltransferase subunit 2: cysD (ORY85_02670).
  5-Phosphoribosylamine <=> 5-Phospho-alpha-D-ribose 1-diphosphate. 5-Phosphoribosylamine + Diphosphate + L-Glutamate <=> L-Glutamine + 5-Phospho-alpha-D-ribose 1-diphosphate + H2O (R01072, EC 2.4.2.14). Catalysed by amidophosphoribosyltransferase: purF (ORY85_00375).
  L-Leucine <=> 4-Methyl-2-oxopentanoate. L-Leucine + 2-Oxoglutarate <=> 4-Methyl-2-oxopentanoate + L-Glutamate (R01090, EC 2.6.1.42). Catalysed by branched-chain amino acid aminotransferase: ilvE.
  beta-D-Glucose <=> beta-D-Glucose 6-phosphate. ATP + beta-D-Glucose <=> ADP + beta-D-Glucose 6-phosphate (R01600, EC 2.7.1.2). Catalysed by glucokinase: ORY85_03835.
  Apo-[acyl-carrier protein] <=> Acyl-carrier protein. CoA + Apo-[acyl-carrier protein] <=> Adenosine 3',5'-bisphosphate + Acyl-carrier protein (R01625, EC 2.7.8.7). Catalysed by holo-[acyl-carrier protein] synthase: acpS (ORY85_04955).
  alpha-D-Glucose <=> alpha-D-Glucose 6-phosphate. ATP + alpha-D-Glucose <=> ADP + alpha-D-Glucose 6-phosphate (R01786, EC 2.7.1.2). Catalysed by glucokinase: ORY85_03835.
  N-Acetylornithine <=> N-Acetyl-L-glutamate 5-semialdehyde. N-Acetylornithine + 2-Oxoglutarate <=> N-Acetyl-L-glutamate 5-semialdehyde + L-Glutamate (R02283, EC 2.6.1.11). Catalysed by acetylornithine/N-succinyldiaminopimelate aminotransferase: ORY85_04515.
  5-Phosphoribosylamine <=> 5'-Phosphoribosylglycinamide. ATP + 5-Phosphoribosylamine + Glycine <=> ADP + Orthophosphate + 5'-Phosphoribosylglycinamide (R04144, EC 6.3.4.13). Catalysed by phosphoribosylamine---glycine ligase: purD (ORY85_08030).
  5'-Phosphoribosylglycinamide <=> 5'-Phosphoribosyl-N-formylglycinamide. 10-Formyltetrahydrofolate + 5'-Phosphoribosylglycinamide <=> Tetrahydrofolate + 5'-Phosphoribosyl-N-formylglycinamide (R04325, EC 2.1.2.2). Catalysed by phosphoribosylglycinamide formyltransferase 1: purN (ORY85_02480).
  5'-Phosphoribosyl-N-formylglycinamide <=> 2-(Formamido)-N1-(5'-phosphoribosyl)acetamidine. ATP + 5'-Phosphoribosyl-N-formylglycinamide + L-Glutamine + H2O <=> ADP + Orthophosphate + 2-(Formamido)-N1-(5'-phosphoribosyl)acetamidine + L-Glutamate (R04463, EC 6.3.5.3). Catalysed by phosphoribosylformylglycinamidine synthase: purL (ORY85_02255).
  2-(Formamido)-N1-(5'-phosphoribosyl)acetamidine <=> Aminoimidazole ribotide. ATP + 2-(Formamido)-N1-(5'-phosphoribosyl)acetamidine <=> ADP + Orthophosphate + Aminoimidazole ribotide (R04208, EC 6.3.3.1). Catalysed by phosphoribosylformylglycinamidine cyclo-ligase: purM (ORY85_05050).
  5-Carboxyamino-1-(5-phospho-D-ribosyl)imidazole <=> 1-(5-Phospho-D-ribosyl)-5-amino-4-imidazolecarboxylate (R07405, EC 5.4.99.18). Catalysed by 5-(carboxyamino)imidazole ribonucleotide mutase: purE (ORY85_02385).
  1-(5'-Phosphoribosyl)-5-amino-4-(N-succinocarboxamide)-imidazole <=> 1-(5'-Phosphoribosyl)-5-amino-4-imidazolecarboxamide. 1-(5'-Phosphoribosyl)-5-amino-4-(N-succinocarboxamide)-imidazole <=> Fumarate + 1-(5'-Phosphoribosyl)-5-amino-4-imidazolecarboxamide (R04559, EC 4.3.2.2). Catalysed by adenylosuccinate lyase: purB (ORY85_08415).
  1-(5'-Phosphoribosyl)-5-amino-4-imidazolecarboxamide <=> 1-(5'-Phosphoribosyl)-5-formamido-4-imidazolecarboxamide. 10-Formyltetrahydrofolate + 1-(5'-Phosphoribosyl)-5-amino-4-imidazolecarboxamide <=> Tetrahydrofolate + 1-(5'-Phosphoribosyl)-5-formamido-4-imidazolecarboxamide (R04560, EC 2.1.2.3). Catalysed by phosphoribosylaminoimidazolecarboxamide formyltransferase / IMP cyclohydrolase: purH.
  2-Octaprenyl-6-methoxy-1,4-benzoquinone <=> 2-Octaprenyl-3-methyl-6-methoxy-1,4-benzoquinone. 2-Octaprenyl-6-methoxy-1,4-benzoquinone + S-Adenosyl-L-methionine <=> 2-Octaprenyl-3-methyl-6-methoxy-1,4-benzoquinone + S-Adenosyl-L-homocysteine (R04990). Catalysed by demethylmenaquinone methyltransferase / 2-methoxy-6-polyprenyl-1,4-benzoquinol methylase: ubiE.
  2-Octaprenyl-3-methyl-5-hydroxy-6-methoxy-1,4-benzoquinone <=> Ubiquinone-8. 2-Octaprenyl-3-methyl-5-hydroxy-6-methoxy-1,4-benzoquinone + S-Adenosyl-L-methionine <=> Ubiquinone-8 + S-Adenosyl-L-homocysteine (R05614, EC 2.1.1.64). Catalysed by 2-polyprenyl-6-hydroxyphenyl methylase / 3-demethylubiquinone-9 3-methyltransferase: ubiG.
  UDP-glucose <=> D-Glucose 1-phosphate. UTP + D-Glucose 1-phosphate <=> Diphosphate + UDP-glucose (R00289, EC 2.7.7.9). Catalysed by UTP--glucose-1-phosphate uridylyltransferase: galU (ORY85_01430).
  Prephytoene diphosphate <=> all-trans-Phytoene + Diphosphate (R07270, EC 2.5.1.32). Catalysed by 15-cis-phytoene synthase: hpnD.
  Enzyme N6-(dihydrolipoyl)lysine + NAD+ <=> Enzyme N6-(lipoyl)lysine + NADH + H+ (R07618, EC 1.8.1.4). Catalysed by dihydrolipoyl dehydrogenase: ORY85_09715.

## Other genes on the map
  plsX (ORY85_05935): phosphate acyltransferase [K03621; EC 2.3.1.274]

## Modules complete in this genome
  Valine/isoleucine biosynthesis, pyruvate => valine / 2-oxobutanoate => isoleucine (M00019)
  Cysteine biosynthesis, serine => cysteine (M00021)
  Shikimate pathway, phosphoenolpyruvate + erythrose-4P => chorismate (M00022)
  Tryptophan biosynthesis, chorismate => tryptophan (M00023)
  Phenylalanine biosynthesis, chorismate => phenylpyruvate => phenylalanine (M00024)
  Histidine biosynthesis, PRPP => histidine (M00026)
  Glyoxylate cycle (M00012)
  Heme biosynthesis, plants and bacteria, glutamate => heme (M00121)
  Leucine biosynthesis, 2-oxoisovalerate => 2-oxoisocaproate (M00432)
  dTDP-L-Rha biosynthesis, Glc-1P => dTDP-L-Rha (M00793)
